Xylan Metabolism in an organism or community that the file does not name
Subsystem of B_vulgatus (behzadk/ParaGEM), a genome-scale metabolic model of an organism or community that the file does not name. It holds 6 reactions and 3 genes.
The model file names no subsystems; reactions are grouped by the subsystem or pathway that their identifiers have in BiGG, VMH, KEGG or MetaCyc, so a group may be only a fragment of its pathway.

1. Alpha-glucuronidase, de-branching xylan (GLCURS1)
   H2O + Xylan (4 backbone units, 1 glcur side chain) <=> D-Glucuronate + Xylotetraose  (cytosol)
   Genes: ABR37759_1

2. Exo-xylosidase (XYLOS1)
   3 H2O + Xylotetraose <=> 4 D-Xylose  (cytosol)
   Genes: ABR38266_1

3. Exo-xylosidase (XYLOS2)
   2 H2O + Xylotriose <=> 3 D-Xylose  (cytosol)
   Genes: ABR38266_1

4. Exo-xylosidase (XYLOS3)
   H2O + Xylobiose <=> 2 D-Xylose  (cytosol)
   Genes: ABR38266_1

5. Xylanase (endo-acting) (extracellular) (XYL2e)
   H2O + Xylan (12 backbone units, 3 glcur side chain) => Xylan (4 backbone units, 1 glcur side chain) + Xylan (8 backbone units, 2 glcur side chain)  (extracellular space)
   Genes: ABR37771_1

6. Xylanase (endo-acting) (extracellular) (XYLe)
   H2O + Xylan (8 backbone units, 2 glcur side chain) => 2 Xylan (4 backbone units, 1 glcur side chain)  (extracellular space)
   Genes: ABR37771_1